One subsystem of AGORA2 Enterococcus faecalis TX0860, a genome-scale metabolic model of Enterococcus faecalis TX0860, version 2.01: 6 reactions and 8 genes.

- H2O + O-Phospho-4-hydroxy-L-threonine -> 4-Hydroxy-L-threonine + phosphate in the cytosol. 4-Hydroxy-L-threonine synthase (EC 4.2.3.1), encoded by HMPREF9515_RS18425 or WP_002356733.1.
- 4-Hydroxy-L-threonine + H+ <-> 3-Aminopropane-1,2-diol + CO2 in the cytosol. 4-Hydroxy-L-threonine decarboxylase, encoded by WP_002355939.1.
- 4-Phospho-D-erythronate + NAD+ <-> H+ + NADH + 2-Oxo-3-hydroxy-4-phosphobutanoate in the cytosol. Erythronate 4-phosphate (4per) dehydrogenase (EC 1.1.1.290), encoded by 749512.3.2408_4.peg.
- ATP + Pyridoxamine -> ADP + H+ + Pyridoxamine 5-phosphate in the cytosol. Pyridoxamine Kinase (EC 2.7.1.35), encoded by HMPREF9515_RS18430 or WP_002359743.1.
- ATP + Pyridoxal -> ADP + H+ + Pyridoxal 5-phosphate in the cytosol. Pyridoxal Kinase (EC 2.7.1.35), encoded by 749512.3.22_12.peg or 749512.3.868_12.peg.
- ATP + Pyridoxine -> ADP + H+ + Pyridoxine 5-phosphate in the cytosol. Pyridoxine Kinase (EC 2.7.1.35), encoded by WP_002359743.1 or HMPREF9515_RS18430.

Genes: HMPREF9515_RS18425, WP_002356733.1, WP_002355939.1, 749512.3.2408_4.peg, HMPREF9515_RS18430, WP_002359743.1, 749512.3.22_12.peg, 749512.3.868_12.peg

Subsystem: Vitamin B6 metabolism